One subsystem of filtered-Reactions.tbl (DriesClose/Validation-PaRMMoSaHN), a genome-scale metabolic model of an organism or community that the file does not name: 14 reactions and 1 gene.

1. CDPdiacylglycerol:sn-glycerol-3-phosphate 3-phosphatidyltransferase, EC 2.7.8.5
   Glycerol-3-phosphate + CDP-diacylglycerol ⇌ CMP + Phosphatidylglycerophosphate  (cytosol)
   Genes: KDHFCO_11555
   KEGG R01801; MetaNetX MNXR107179

2. Phosphatidylglycerol synthase (n-C12:0), EC 2.7.8.5
   Glycerol-3-phosphate + CDP-1,2-didodecanoylglycerol → CMP + Phosphatidylglycerophosphate didodecanoyl  (cytosol)
   Genes: KDHFCO_11555

3. Phosphatidylglycerol synthase (n-C14:0), EC 2.7.8.5
   Glycerol-3-phosphate + CDP-1,2-ditetradecanoylglycerol → CMP + Phosphatidylglycerophosphate ditetradecanoyl  (cytosol)
   Genes: KDHFCO_11555

4. Phosphatidylglycerol synthase (n-C14:1), EC 2.7.8.5
   Glycerol-3-phosphate + CDP-1,2-ditetradec-7-enoylglycerol → CMP + Phosphatidylglycerophosphate ditetradec-7-enoyl  (cytosol)
   Genes: KDHFCO_11555

5. Phosphatidylglycerol synthase (n-C16:0), EC 2.7.8.5
   Glycerol-3-phosphate + CDP-1,2-dihexadecanoylglycerol → CMP + Phosphatidylglycerophosphate dihexadecanoyl  (cytosol)
   Genes: KDHFCO_11555

6. Phosphatidylglycerol synthase (n-C16:1), EC 2.7.8.5
   Glycerol-3-phosphate + CDP-1,2-dihexadec-9-enoylglycerol → CMP + Phosphatidylglycerophosphate dihexadec-9-enoyl  (cytosol)
   Genes: KDHFCO_11555

7. Phosphatidylglycerol synthase (n-C18:0), EC 2.7.8.5
   Glycerol-3-phosphate + CDP-1,2-dioctadecanoylglycerol → CMP + Phosphatidylglycerophosphate dioctadecanoyl  (cytosol)
   Genes: KDHFCO_11555

8. Phosphatidylglycerol synthase (n-C18:1), EC 2.7.8.5
   Glycerol-3-phosphate + CDP-1,2-dioctadec-11-enoylglycerol → CMP + Phosphatidylglycerophosphate dioctadec-11-enoyl  (cytosol)
   Genes: KDHFCO_11555

9. isoheptadecanoyl-CDPdiacylglycerol:sn-glycerol-3-phosphate 3-phosphatidyltransferase, EC 2.7.8.5
   Glycerol-3-phosphate + CDP-1,2-diisoheptadecanoylglycerol ⇌ CMP + Diisoheptadecanoylphosphatidylglycerophosphate  (cytosol)
   Genes: KDHFCO_11555

10. anteisoheptadecanoyl-CDPdiacylglycerol:sn-glycerol-3-phosphate 3-phosphatidyltransferase, EC 2.7.8.5
   Glycerol-3-phosphate + CDP-1,2-dianteisoheptadecanoylglycerol ⇌ CMP + Dianteisoheptadecanoylphosphatidylglycerophosphate  (cytosol)
   Genes: KDHFCO_11555

11. isotetradecanoyl-CDPdiacylglycerol:sn-glycerol-3-phosphate 3-phosphatidyltransferase, EC 2.7.8.5
   Glycerol-3-phosphate + CDP-1,2-diisotetradecanoylglycerol ⇌ CMP + Diisotetradecanoylphosphatidylglycerophosphate  (cytosol)
   Genes: KDHFCO_11555

12. isopentadecanoyl-CDPdiacylglycerol:sn-glycerol-3-phosphate 3-phosphatidyltransferase, EC 2.7.8.5
   Glycerol-3-phosphate + CDP-1,2-diisopentadecanoylglycerol ⇌ CMP + Diisopentadecanoylphosphatidylglycerophosphate  (cytosol)
   Genes: KDHFCO_11555

13. anteisopentadecanoyl-CDPdiacylglycerol:sn-glycerol-3-phosphate 3-phosphatidyltransferase, EC 2.7.8.5
   Glycerol-3-phosphate + CDP-1,2-dianteisopentadecanoylglycerol ⇌ CMP + Dianteisopentadecanoylphosphatidylglycerophosphate  (cytosol)
   Genes: KDHFCO_11555

14. isohexadecanoyl-CDPdiacylglycerol:sn-glycerol-3-phosphate 3-phosphatidyltransferase, EC 2.7.8.5
   Glycerol-3-phosphate + CDP-1,2-diisohexadecanoylglycerol ⇌ CMP + Diisohexadecanoylphosphatidylglycerophosphate  (cytosol)
   Genes: KDHFCO_11555

Subsystem: cardiolipin biosynthesis I